A KEGG organism pathway
Organism: Hydrogenophaga sp. ANAO-22 (Prokaryotes > Bacteria > Betaproteobacteria > Hydrogenophaga)
The steps and any description are KEGG's general ones. This genome's genes are matched to them by orthology.

Reaction sequence 1 (genes listed for only part of it)
(1) L-Glutamate => 4-Aminobutanoate. Reaction R00261. No gene is listed for this step.
(2) 4-Aminobutanoate <=> Succinate semialdehyde. 4-Aminobutanoate + 2-Oxoglutarate <=> Succinate semialdehyde + L-Glutamate (R01648, EC 2.6.1.19). Catalysed by 4-aminobutyrate aminotransferase: gabT (ABSY19_13820).
(3) Succinate semialdehyde => Succinate. Succinate semialdehyde + NAD+ + H2O <=> Succinate + NADH + H+ (R00713, EC 1.2.1.16). Catalysed by succinate-semialdehyde dehydrogenase / glutarate-semialdehyde dehydrogenase: ABSY19_02965, ABSY19_05155, ABSY19_07885, ABSY19_09980, ABSY19_13290, ABSY19_16255, ABSY19_21595, ABSY19_22965. Alternatively: Succinate semialdehyde + NADP+ + H2O <=> Succinate + NADPH + H+ (R00714, EC 1.2.1.16, 1.2.1.79). Catalysed by succinate-semialdehyde dehydrogenase / glutarate-semialdehyde dehydrogenase: ABSY19_02965, ABSY19_05155, ABSY19_07885, ABSY19_09980, ABSY19_13290, ABSY19_16255, ABSY19_21595, ABSY19_22965.

Reaction sequence 2 (genes listed for only part of it)
(1) Acetyl-CoA <=> Acetoacetyl-CoA. 2 Acetyl-CoA <=> CoA + Acetoacetyl-CoA (R00238, EC 2.3.1.16, 2.3.1.9). Catalysed by acetyl-CoA C-acetyltransferase: ABSY19_00255, ABSY19_00455, ABSY19_01085, ABSY19_01230, ABSY19_10870, ABSY19_20880, bktB (ABSY19_22960), ABSY19_24500, ABSY19_24660; acetyl-CoA acyltransferase: ABSY19_28105.
(2) Acetoacetyl-CoA + Acetyl-CoA => (S)-3-Hydroxy-3-methylglutaryl-CoA. Reaction R01978. No gene is listed for this step.
(3) (S)-3-Hydroxy-3-methylglutaryl-CoA => Acetoacetate + Acetyl-CoA. (S)-3-Hydroxy-3-methylglutaryl-CoA <=> Acetyl-CoA + Acetoacetate (R01360, EC 4.1.3.4). Catalysed by hydroxymethylglutaryl-CoA lyase: ABSY19_10795, ABSY19_11665.
(4) Acetoacetate <=> (R)-3-Hydroxybutanoate. (R)-3-Hydroxybutanoate + NAD+ <=> Acetoacetate + NADH + H+ (R01361, EC 1.1.1.30). Catalysed by 3-hydroxybutyrate dehydrogenase: ABSY19_01760.
(5) From the product of step 3: Acetoacetate => Acetone. Reaction R01366. No gene is listed for this step.

Further reactions
  Acetoacetate => Acetoacetyl-CoA. ATP + Acetoacetate + CoA <=> AMP + Diphosphate + Acetoacetyl-CoA (R01357, EC 6.2.1.16). Catalysed by acetoacetyl-CoA synthetase: ABSY19_14750, ABSY19_19270, ABSY19_20920.
  Succinate <=> Fumarate. Quinone + Succinate <=> Hydroquinone + Fumarate (R02164, EC 1.3.5.1). Catalysed by succinate dehydrogenase flavoprotein subunit: sdhA (ABSY19_22225); succinate dehydrogenase iron-sulfur subunit: ABSY19_05605, ABSY19_22220; succinate dehydrogenase cytochrome b subunit: sdhC (ABSY19_22235); succinate dehydrogenase membrane anchor subunit: sdhD (ABSY19_22230).
  (R)-Malate <=> Pyruvate. (R)-Malate + NAD+ <=> Pyruvate + CO2 + NADH + H+ (R00215, EC 1.1.1.83). Catalysed by tartrate dehydrogenase/decarboxylase / D-malate dehydrogenase: ABSY19_16205, ABSY19_24875.
  Pyruvate => (S)-2-Acetolactate. (S)-2-Acetolactate + CO2 <=> 2 Pyruvate (R00226, EC 2.2.1.6). Catalysed by acetolactate synthase I/II/III large subunit: ABSY19_17090, ABSY19_24315, ABSY19_25435, ABSY19_27050; acetolactate synthase I/III small subunit: ilvN (ABSY19_27055).
  Butanoyl-CoA => Crotonoyl-CoA. Butanoyl-CoA + FAD <=> FADH2 + Crotonoyl-CoA (R01175, EC 1.3.8.1). Catalysed by butyryl-CoA dehydrogenase: ABSY19_10860, ABSY19_12120.
  Crotonoyl-CoA <=> (S)-3-Hydroxybutanoyl-CoA. (S)-3-Hydroxybutanoyl-CoA <=> Crotonoyl-CoA + H2O (R03026, EC 4.2.1.150, 4.2.1.17). Catalysed by enoyl-CoA hydratase: ABSY19_00445, ABSY19_12195, ABSY19_17970, ABSY19_18980; short-chain-enoyl-CoA hydratase: ABSY19_00200, ABSY19_07395, ABSY19_12130; 3-hydroxyacyl-CoA dehydrogenase / enoyl-CoA hydratase / 3-hydroxybutyryl-CoA epimerase: ABSY19_00250, ABSY19_01235, ABSY19_20875.
  (S)-3-Hydroxybutanoyl-CoA <=> Acetoacetyl-CoA. (S)-3-Hydroxybutanoyl-CoA + NAD+ <=> Acetoacetyl-CoA + NADH + H+ (R01975, EC 1.1.1.35). Catalysed by 3-hydroxyacyl-CoA dehydrogenase / enoyl-CoA hydratase / 3-hydroxybutyryl-CoA epimerase: ABSY19_00250, ABSY19_01235, ABSY19_20875; 3-hydroxyacyl-CoA dehydrogenase: ABSY19_17890, ABSY19_28100.
  (S)-3-Hydroxybutanoyl-CoA <=> Acetoacetyl-CoA. (S)-3-Hydroxybutanoyl-CoA + NADP+ <=> Acetoacetyl-CoA + NADPH + H+ (R01976, EC 1.1.1.157). Catalysed by 3-hydroxybutyryl-CoA dehydrogenase: ABSY19_00440, ABSY19_12110, ABSY19_12115, ABSY19_17700, ABSY19_27695.
  (S)-3-Hydroxybutanoyl-CoA <=> (R)-3-Hydroxybutanoyl-CoA (R03276, EC 5.1.2.3). Catalysed by 3-hydroxyacyl-CoA dehydrogenase / enoyl-CoA hydratase / 3-hydroxybutyryl-CoA epimerase: ABSY19_00250, ABSY19_01235, ABSY19_20875.
  (R)-3-Hydroxybutanoyl-CoA <=> Acetoacetyl-CoA. (R)-3-Hydroxybutanoyl-CoA + NADP+ <=> Acetoacetyl-CoA + NADPH + H+ (R01977, EC 1.1.1.36). Catalysed by acetoacetyl-CoA reductase: phbB (ABSY19_01080).
  (R)-3-Hydroxybutanoyl-CoA <=> Crotonoyl-CoA. (R)-3-Hydroxybutanoyl-CoA <=> Crotonoyl-CoA + H2O (R03027, EC 4.2.1.55). Catalysed by 3-hydroxybutyryl-CoA dehydratase: ABSY19_18180.
  (R)-3-Hydroxybutanoyl-CoA <=> Poly-beta-hydroxybutyrate. n (R)-3-Hydroxybutanoyl-CoA <=> Poly-beta-hydroxybutyrate + n CoA (R04254, EC 2.3.1.304). Catalysed by poly[(R)-3-hydroxyalkanoate] polymerase subunit PhaC: phaC (ABSY19_01090).
  Poly-beta-hydroxybutyrate <=> (R)-3-((R)-3-Hydroxybutanoyloxy)butanoate. Poly-beta-hydroxybutyrate + H2O <=> Poly[(R)-3-hydroxybutanoate]x + (R)-3-((R)-3-Hydroxybutanoyloxy)butanoate (R05118, EC 3.1.1.75). Catalysed by poly(3-hydroxybutyrate) depolymerase: phaZ (ABSY19_01000), phaZ (ABSY19_03285).
  4-Hydroxybutanoic acid <=> Succinate semialdehyde. 4-Hydroxybutanoic acid + NAD+ <=> Succinate semialdehyde + NADH + H+ (R01644, EC 1.1.1.61). Catalysed by 4-hydroxybutyrate dehydrogenase: ABSY19_28270.
  Vinylacetyl-CoA <=> Crotonoyl-CoA (R03031, EC 5.3.3.3). Catalysed by 4-hydroxybutyryl-CoA dehydratase / vinylacetyl-CoA-Delta-isomerase: ABSY19_01545.
  4-Hydroxybutyryl-CoA <=> Crotonoyl-CoA. 4-Hydroxybutyryl-CoA <=> Crotonoyl-CoA + H2O (R10782, EC 4.2.1.120). Catalysed by 4-hydroxybutyryl-CoA dehydratase / vinylacetyl-CoA-Delta-isomerase: ABSY19_01545.

Other genes on the map
  ABSY19_03030: CoA transferase subunit
  ABSY19_03025: 3-oxoacid CoA-transferase subunit

Name of this pathway: Butanoate metabolism - Hydrogenophaga sp. ANAO-22
KEGG pathway hyda00650
Class: Metabolism > Carbohydrate metabolism
